Anaplerotic Reactions in an organism or community that the file does not name
Subsystem of CS_bin_14_pep (JianfengLiu1/Biohydrogen_GEMs_iMeta), a genome-scale metabolic model of an organism or community that the file does not name. It holds 3 reactions and 2 genes.
The model file names no subsystems; reactions are grouped by the subsystem or pathway that their identifiers have in BiGG, VMH, KEGG or MetaCyc, so a group may be only a fragment of its pathway.

1. Malic enzyme (NADP) (ME2), EC 1.1.1.40
   L-Malate + NADP+ → CO2 + NADPH + Pyruvate  (cytosol)
   Genes: CS_bin_14_GM000962

2. Inorganic diphosphatase (PPA), EC 3.6.1.1
   H2O + Diphosphate → H+ + 2 Phosphate  (cytosol)
   Genes: CS_bin_14_GM001318

3. Inorganic triphosphatase (PPA2), EC 3.6.1.25
   H2O + Inorganic triphosphate → H+ + Phosphate + Diphosphate  (cytosol)
   Genes: CS_bin_14_GM001318